One subsystem of halo_keggmodel_50 (Halo-GEM), a genome-scale metabolic model of an organism that the file does not name: 13 reactions and 9 genes.

reaction | equation | compartment | EC | gene rule | PMID
Formaldehyde:NAD+ oxidoreductase | H2O + NAD+ + Formaldehyde ⇌ NADH + Formate + H+ | system | 1.2.1.46 | TD01GL000418 | -
R09145 | TCE epoxide ⇌ Formate | system | - | - | -
trans-3-Chloro-2-propene-1-ol:NAD+ oxidoreductase | NAD+ + trans-3-Chloro-2-propene-1-ol ⇌ NADH + H+ + trans-3-Chloroallyl aldehyde | system | 1.1.1.1 | TD01GL002898 or TD01GL002994 or TD01GL002798 or TD01GL003461 or TD01GL002741 | -
rxn03552 | H2O + trans-3-Chloroallyl aldehyde ⇌ 2 H+ + trans-3-Chloroacrylic acid | system | 1.2.1.3 | TD01GL002933 | -
cis-3-chloro-2-propene-1-ol:NAD+ oxidoreductase | NAD+ + cis-3-Chloro-2-propene-1-ol ⇌ NADH + H+ + cis-3-Chloroallyl aldehyde | system | 1.1.1.1 | TD01GL002898 or TD01GL002994 or TD01GL002798 or TD01GL003461 or TD01GL002741 | -
rxn06890 | H2O + cis-3-Chloroallyl aldehyde ⇌ 2 H+ + cis-3-Chloroacrylic acid | system | 1.2.1.3 | TD01GL002933 | -
2-chloroethanol:cytochrome c oxidoreductase | 2 Ferricytochrome c + 2-Chloroethanol ⇌ 2 H+ + 2 Ferrocytochrome c + Chloroacetaldehyde | system | 1.1.2.8 | TD01GL003455 | -
Chloroacetaldehyde:NAD+ oxidoreductase | H2O + NAD+ + Chloroacetaldehyde ⇌ NADH + H+ + Chloroacetic acid | system | 1.2.1.3 | TD01GL002933 | -
Chloroacetic acid halidohydrolase | H2O + Chloroacetic acid ⇌ Glycolate + Hydrochloric acid | system | 3.8.1.2, 3.8.1.3 | TD01GL002966 | -
R09142 | TCE epoxide ⇌ CO | system | - | - | -
R09143 | TCE epoxide ⇌ Dichloroacetate | system | - | - | -
R09144 | TCE epoxide ⇌ Glyoxylate | system | - | - | -
R09149 | Trichloroethanol ⇌ Chloral | system | 1.1.-.- | - | -

Genes: TD01GL000418, TD01GL002898, TD01GL002994, TD01GL002798, TD01GL003461, TD01GL002741, TD01GL002933, TD01GL003455, TD01GL002966

Subsystem: Chloroalkane and chloroalkene degradation